# Cardiolipin Biosynthesis CL(a-13:0/i-24:0/i-22:0/a-25:0)[rac] (SMP0494688)

Organism: Homo sapiens
Category: Metabolite Pathway / Metabolic

## Description
Cardiolipin (CL) is an important component of the inner mitochondrial membrane where it constitutes about 20% of the total lipid composition. It is essential for the optimal function of numerous enzymes that are involved in mitochondrial energy metabolism (Wikipedia). Cardiolipin biosynthesis occurs mainly in the mitochondria, but there also exists an alternative synthesis route for CDP-diacylglycerol that takes place in the endoplasmic reticulum. This second route may supplement this pathway. All membrane-localized enzymes are coloured dark green in the image. First, dihydroxyacetone phosphate (or glycerone phosphate) from glycolysis is used by the cytosolic enzyme glycerol-3-phosphate dehydrogenase [NAD(+)] to synthesize sn-glycerol 3-phosphate. Second, the mitochondrial outer membrane enzyme glycerol-3-phosphate acyltransferase esterifies an acyl-group to the sn-1 position of sn-glycerol 3-phosphate to form 1-acyl-sn-glycerol 3-phosphate (lysophosphatidic acid or LPA). Third, the enzyme 1-acyl-sn-glycerol-3-phosphate acyltransferase converts LPA into phosphatidic acid (PA or 1,2-diacyl-sn-glycerol 3-phosphate) by esterifying an acyl-group to the sn-2 position of the glycerol backbone. PA is then transferred to the inner mitochondrial membrane to continue cardiolipin synthesis. Fourth, magnesium-dependent phosphatidate cytidylyltransferase catalyzes the conversion of PA into CDP-diacylglycerol. Fifth, CDP-diacylglycerol--glycerol-3-phosphate 3-phosphatidyltransferase synthesizes phosphatidylglycerophosphate (PGP). Sixth, phosphatidylglycerophosphatase and protein-tyrosine phosphatase dephosphorylates PGP to form phosphatidylglycerol (PG). Last, cardiolipin synthase catalyzes the synthesis of cardiolipin by transferring a phosphatidyl group from a second CDP-diacylglycerol to PG. It requires a divalent metal cation cofactor.

## Reactions among these elements
1. Dihydroxyacetone phosphate + NADH => Glycerol 3-phosphate + NAD; catalysed by Glycerol-3-phosphate dehydrogenase [NAD(+)], cytoplasmic (GPD1)
2. Anteisotridecanoyl-CoA + Glycerol 3-phosphate => Coenzyme A + LysoPA(a-13:0/0:0); catalysed by Glycerol-3-phosphate acyltransferase (GPAM)
3. LysoPA(a-13:0/0:0) + Isotetracosanoyl-CoA => PA(a-13:0/i-24:0) + Coenzyme A; catalysed by 1-Acyl-sn-glycerol-3-phosphate acyltransferase epsilon (AGPAT5)
4. Cytidine triphosphate + PA(a-13:0/i-24:0) => Pyrophosphate + CDP-DG(a-13:0/i-24:0); catalysed by Phosphatidate cytidylyltransferase 2 (CDS2)
5. CDP-DG(a-13:0/i-24:0) + Glycerol 3-phosphate => PGP(a-13:0/i-24:0) + Cytidine monophosphate; catalysed by CDP-diacylglycerol--glycerol-3-phosphate 3-phosphatidyltransferase, mitochondrial (PGS1)

## Proteins
Glycerol-3-phosphate dehydrogenase [NAD(+)], cytoplasmic (GPD1, P21695); 1-Acyl-sn-glycerol-3-phosphate acyltransferase epsilon (AGPAT5, Q9NUQ2); Phosphatidate cytidylyltransferase 2 (CDS2, O95674); CDP-diacylglycerol--glycerol-3-phosphate 3-phosphatidyltransferase, mitochondrial (PGS1, Q32NB8); Phosphatidylglycerophosphatase and protein-tyrosine phosphatase 1 (PTPMT1, Q8WUK0); Cardiolipin synthase (CRLS1, Q9UJA2); Glycerol-3-phosphate acyltransferase

## Genes in the diagram
GPAM

## Metabolites
Anteisotridecanoyl-CoA; CDP-DG(a-13:0/i-24:0); CDP-DG(i-22:0/a-25:0); Coenzyme A; Cytidine monophosphate; Cytidine triphosphate; Dihydroxyacetone phosphate; Glycerol 3-phosphate; Hydrogen Ion; Isotetracosanoyl-CoA; LysoPA(a-13:0/0:0); NAD; NADH; PA(a-13:0/i-24:0); PG(16:0/16:0); PGP(a-13:0/i-24:0); Phosphate; Pyrophosphate; Water

## References
PMID 16678169, PMID 21173190, PMID 22409430, PMID 16460752, PMID 24549054, PMID 7772607, PMID 14702039, PMID 17974005